Tryptophan metabolism in Gluconacetobacter diazotrophicus PA1 5
Subsystem of KBase model GCF_000021325.1, a genome-scale metabolic model of Gluconacetobacter diazotrophicus PA1 5. It holds 3 reactions and 2 genes.
The model file names no subsystems; reactions are grouped by the subsystem or pathway that their identifiers have in BiGG, VMH, KEGG or MetaCyc, so a group may be only a fragment of its pathway.

1. L-Tryptophan:oxygen 2-oxidoreductase(decarboxylating), EC 1.13.12.3
   O2 + L-Tryptophan -> H2O + CO2 + Indole-3-acetamide  (cytosol)
   Genes: GDIA_RS03465

2. L-Tryptophan decarboxy-lyase, EC 4.1.1.105, 4.1.1.28
   L-Tryptophan + H+ -> CO2 + Tryptamine  (cytosol)
   Genes: GDIA_RS00590

3. 3-(indol-3-yl)pyruvate carboxy-lyase [(2-indol-3-yl)acetaldehyde-forming], EC 4.1.1.43, 4.1.1.74
   H+ + Indolepyruvate -> CO2 + Indoleacetaldehyde  (cytosol)
   Genes: GDIA_RS00590